Ubiquinone and other terpenoid-quinone biosynthesis in Salmonella enterica subsp enterica serovar Enteritidis str CDC 2010K 1747
Subsystem of AGORA2 Salmonella enterica subsp enterica serovar Enteritidis str CDC 2010K 1747, a genome-scale metabolic model of Salmonella enterica subsp enterica serovar Enteritidis str CDC 2010K 1747, version 2.01. It holds 24 reactions and 18 genes.

reaction | equation | compartment | EC | gene rule | PMID
2OMMBOX: oxidoreductase | 2-Octaprenyl-3-methyl-6-methoxy-1,4-benzoquinone + NADPH + O2 → H2O + NADP+ + 2-Octaprenyl-3-methyl-5-hydroxy-6-methoxy-1,4-benzoquinone | cytosol | 1.14.13.- | 885387.3.1098_16.peg | -
DMQMT2: 3-demethylubiquinone-9 3-o-methyltransferase | S-Adenosyl-L-methionine + 2-Octaprenyl-3-methyl-5-hydroxy-6-methoxy-1,4-benzoquinone ⇌ S-Adenosyl-L-homocysteine + Ubiquinone-8 | cytosol | 2.1.1.64 | 885387.3.158_11.peg or 885387.3.158_11.peg or 885387.3.1797_11.peg or 885387.3.1797_11.peg | -
AMMQT8r: S-adenosylmethione:2-demthylmenaquinone methyltransferase (menaquinone 8) | 2-Demethylmenaquinone 8 + S-Adenosyl-L-methionine ⇌ S-Adenosyl-L-homocysteine + H+ + Menaquinone 8 | cytosol | - | 885387.3.536.peg | -
AMMQLT8: S-adenosylmethione:2-demthylmenaquinole methyltransferase (menaquinone 8) | 2-Demethylmenaquinol 8 + S-Adenosyl-L-methionine → S-Adenosyl-L-homocysteine + H+ + Menaquinol 8 | cytosol | 2.1.1.163 | - | -
CHRPL: Chorismate pyruvate lyase | chorismate → 4-hydroxybenzoate + Pyruvate | cytosol | 4.1.3.40 | 885387.3.3729_1.peg | -
HBZOPT: Hydroxybenzoate octaprenyltransferase | 4-hydroxybenzoate + all-trans-Octaprenyl diphosphate → 3-Octaprenyl-4-hydroxybenzoate + Diphosphate | cytosol | 2.5.1.39 | 885387.3.3730_4.peg | -
OPHBDC: Octaprenyl-hydroxybenzoate decarboxylase | 3-Octaprenyl-4-hydroxybenzoate + H+ → 2-Octaprenylphenol + CO2 | cytosol | 4.1.1.- | 885387.3.528_6.peg | -
NOPHMO: R04987 | 2-Octaprenylphenol + H+ + NADPH + O2 → 2-Octaprenyl-6-hydroxyphenol + H2O + NADP+ | cytosol | 1.14.13.- | 885387.3.4452.peg | -
OHPHM: 2-octaprenyl-6-hydroxyphenol methylase | 2-Octaprenyl-6-hydroxyphenol + S-Adenosyl-L-methionine → 2-Octaprenyl-6-methoxyphenol + S-Adenosyl-L-homocysteine + H+ | cytosol | 2.1.1.222, 2.1.1.64 | 885387.3.158_11.peg or 885387.3.158_11.peg or 885387.3.1797_11.peg or 885387.3.1797_11.peg | -
2OMPHH: 2-octaprenyl-6-methoxyphenol hydroxylase | 2-Octaprenyl-6-methoxyphenol + O2 → 2-Octaprenyl-6-methoxy-1,4-benzoquinone + H2O | cytosol | 1.14.13.- | 885387.3.4453.peg | -
OMPHHX3: 2-octaprenyl-6-methoxyphenol hydroxylase (anaerobic) | 2-Octaprenyl-6-methoxyphenol + 2 ATP + 3 H2O + NAD+ → 2-Octaprenyl-6-methoxy-1,4-benzoquinol + 2 ADP + 3 H+ + NADH + 2 phosphate | cytosol | 1.14.13.- | - | -
OMBZLM: 2-Octaprenyl-6-methoxy-benzoquinol methylase | 2-Octaprenyl-6-methoxy-1,4-benzoquinol + S-Adenosyl-L-methionine → 2-Octaprenyl-3-methyl-6-methoxy- 1,4-benzoquinol + S-Adenosyl-L-homocysteine + H+ | cytosol | 2.1.1.201 | - | -
OMMBLHX3: 2-Octaprenyl-3-methyl-6-methoxy-1,4-benzoquinol hydroxylase (anaerobic) | 2-Octaprenyl-3-methyl-6-methoxy- 1,4-benzoquinol + 2 ATP + 3 H2O + NAD+ → 2-Octaprenyl-3-methyl-5-hydroxy-6-methoxy-1,4-benzoquinol + 2 ADP + 3 H+ + NADH + 2 phosphate | cytosol | 1.14.13.- | - | -
DMQMT: 3-Dimethylubiquinonol 3-methyltransferase | 2-Octaprenyl-3-methyl-5-hydroxy-6-methoxy-1,4-benzoquinol + S-Adenosyl-L-methionine → S-Adenosyl-L-homocysteine + H+ + Ubiquinol-8 | cytosol | 2.1.1.64 | - | -
OPHHX3: 2-Octaprenylphenol hydroxylase (anaerobic) | 2-Octaprenylphenol + 2 ATP + 3 H2O + NAD+ → 2-Octaprenyl-6-hydroxyphenol + 2 ADP + 3 H+ + NADH + 2 phosphate | cytosol | - | - | -
ICHORS: isochorismate synthase | chorismate ⇌ Isochorismate | cytosol | 5.4.99.6 | 885387.3.1762.peg | -
SEPHCHS: 2-succinyl-5-enolpyruvyl-6-hydroxy-3-cyclohexene-1-carboxylic-acid synthase | 2-Oxoglutarate + H+ + Isochorismate → 2-Succinyl-5-enolpyruvyl-6-hydroxy-3-cyclohexene-1-carboxylate + CO2 | cytosol | 2.2.1.9 | 885387.3.1763.peg | -
SHCHCS3: 2-succinyl-6-hydroxy-2,4-cyclohexadiene-1-carboxylate synthase | 2-Succinyl-5-enolpyruvyl-6-hydroxy-3-cyclohexene-1-carboxylate → 2-Succinyl-6-hydroxy-2,4-cyclohexadiene-1-carboxylate + Pyruvate | cytosol | 4.2.99.20 | 885387.3.1764.peg | -
SUCBZS: O-succinylbenzoate-CoA synthase | 2-Succinyl-6-hydroxy-2,4-cyclohexadiene-1-carboxylate → H2O + o-Succinylbenzoate | cytosol | 4.2.1.- | 885387.3.1766.peg | -
SUCBZL: o-succinylbenzoate-CoA ligase | ATP + CoA + o-Succinylbenzoate → AMP + Diphosphate + O-Succinylbenzoyl-CoA | cytosol | 6.2.1.26 | 885387.3.1767.peg | -
DHNAS: 1,4-dihydroxy-2-naphthoyl-CoA synthase | H+ + O-Succinylbenzoyl-CoA → 1,4-Dihydroxy-2-naphthoyl-CoA + H2O | cytosol | - | SEEE1747_RS32465 | -
NCOAH: 1,4-dihydroxy-2-naphthoyl-CoA hydrolase | 1,4-Dihydroxy-2-naphthoyl-CoA + H2O → CoA + 1,4-Dihydroxy-2-naphthoate + H+ | cytosol | - | 885387.3.2847.peg | -
DHNAOT: 1,4-dihydroxy-2-naphthoate octaprenyltransferase | 1,4-Dihydroxy-2-naphthoate + all-trans-Octaprenyl diphosphate → 2-Demethylmenaquinone 8 + CO2 + H+ + Diphosphate | cytosol | - | 885387.3.416.peg | -
NPHS: naphthoate synthase | O-Succinylbenzoyl-CoA → CoA + 1,4-Dihydroxy-2-naphthoate | cytosol | 4.1.3.36 | 885387.3.1765.peg | -

Genes: 885387.3.1098_16.peg, 885387.3.4453.peg, 885387.3.536.peg, 885387.3.3729_1.peg, 885387.3.416.peg, SEEE1747_RS32465, 885387.3.158_11.peg, 885387.3.1797_11.peg, 885387.3.3730_4.peg, 885387.3.1762.peg, 885387.3.2847.peg, 885387.3.4452.peg, 885387.3.1765.peg, 885387.3.528_6.peg, 885387.3.1763.peg, 885387.3.1764.peg, 885387.3.1767.peg, 885387.3.1766.peg